# Thiamine metabolism - Nitrosomonas sp. Is79A3
KEGG pathway nii00730
Organism: Nitrosomonas sp. Is79A3 (Prokaryotes > Bacteria > Betaproteobacteria > Nitrosomonas)
Genes are placed on KEGG's reference pathway by orthology. The organism may not use every step.
Only part of this genome's gene assignments is listed here.
Class: Metabolism > Metabolism of cofactors and vitamins

## Thiamine biosynthesis, prokaryotes, AIR (+ DXP/glycine) => TMP/TPP (module M00895, partly present)
Step 1: Sulfur-carrier protein => Adenylyl-[sulfur-carrier protein]. Reaction R07459.
Step 2: Adenylyl-[sulfur-carrier protein] => Thiocarboxy-[sulfur-carrier protein]. Reaction R07461.
Step 3: New starting compound: Glycine => Iminoglycine. Glycine + Oxygen <=> Iminoglycine + Hydrogen peroxide (R07463, EC 1.4.3.19). Catalysed by glycine oxidase: Nit79A3_0168.
Step 4: 1-Deoxy-D-xylulose 5-phosphate + Iminoglycine + Thiocarboxy-[sulfur-carrier protein] => 2-[(2R,5Z)-2-Carboxy-4-methylthiazol-5(2H)-ylidene]ethyl phosphate. 1-Deoxy-D-xylulose 5-phosphate + Iminoglycine + Thiocarboxy-[sulfur-carrier protein] <=> 2-[(2R,5Z)-2-Carboxy-4-methylthiazol-5(2H)-ylidene]ethyl phosphate + Sulfur-carrier protein + 2 H2O (R10247, EC 2.8.1.10). Catalysed by thiazole synthase: Nit79A3_0947.
Step 5: 2-[(2R,5Z)-2-Carboxy-4-methylthiazol-5(2H)-ylidene]ethyl phosphate => 2-(2-Carboxy-4-methylthiazol-5-yl)ethyl phosphate. Reaction R09977.
Step 6: New starting compound: Aminoimidazole ribotide => 4-Amino-2-methyl-5-(phosphooxymethyl)pyrimidine. Aminoimidazole ribotide + S-Adenosyl-L-methionine <=> 4-Amino-2-methyl-5-(phosphooxymethyl)pyrimidine + 5'-Deoxyadenosine + L-Methionine + Formate + CO (R03472, EC 4.1.99.17). Catalysed by phosphomethylpyrimidine synthase: Nit79A3_3554.
Step 7: 4-Amino-2-methyl-5-(phosphooxymethyl)pyrimidine => 4-Amino-5-hydroxymethyl-2-methylpyrimidine diphosphate. ATP + 4-Amino-2-methyl-5-(phosphooxymethyl)pyrimidine <=> ADP + 4-Amino-5-hydroxymethyl-2-methylpyrimidine diphosphate (R04509, EC 2.7.4.7). Catalysed by hydroxymethylpyrimidine/phosphomethylpyrimidine kinase: Nit79A3_1702.
Step 8: 4-Amino-5-hydroxymethyl-2-methylpyrimidine diphosphate + 2-(2-Carboxy-4-methylthiazol-5-yl)ethyl phosphate => Thiamin monophosphate. 4-Amino-5-hydroxymethyl-2-methylpyrimidine diphosphate + 2-(2-Carboxy-4-methylthiazol-5-yl)ethyl phosphate <=> Thiamin monophosphate + Diphosphate + CO2 (R10712, EC 2.5.1.3). Catalysed by thiamine-phosphate pyrophosphorylase: Nit79A3_1703.
Step 9: Thiamin monophosphate => Thiamin diphosphate. ATP + Thiamin monophosphate <=> ADP + Thiamin diphosphate (R00617, EC 2.7.4.16). Catalysed by thiamine-monophosphate kinase: Nit79A3_0144.

## Thiamine salvage pathway, HMP/HET => TMP (module M00899, partly present)
Step 1: 5-(2-Hydroxyethyl)-4-methylthiazole => 4-Methyl-5-(2-phosphooxyethyl)thiazole. Reaction R04448.
Step 2: New starting compound: 4-Amino-5-hydroxymethyl-2-methylpyrimidine => 4-Amino-2-methyl-5-(phosphooxymethyl)pyrimidine. ATP + 4-Amino-5-hydroxymethyl-2-methylpyrimidine <=> ADP + 4-Amino-2-methyl-5-(phosphooxymethyl)pyrimidine (R03471, EC 2.7.1.49). Catalysed by hydroxymethylpyrimidine/phosphomethylpyrimidine kinase: Nit79A3_1702.
Step 3: 4-Amino-2-methyl-5-(phosphooxymethyl)pyrimidine => 4-Amino-5-hydroxymethyl-2-methylpyrimidine diphosphate. Reaction R04509 (Nit79A3_1702), as in step 7 of module M00895.
Step 4: 4-Amino-5-hydroxymethyl-2-methylpyrimidine diphosphate + 4-Methyl-5-(2-phosphooxyethyl)thiazole => Thiamin monophosphate. 4-Amino-5-hydroxymethyl-2-methylpyrimidine diphosphate + 4-Methyl-5-(2-phosphooxyethyl)thiazole <=> Diphosphate + Thiamin monophosphate (R03223, EC 2.5.1.3). Catalysed by thiamine-phosphate pyrophosphorylase: Nit79A3_1703.

## Further reactions
Thiamin monophosphate => Thiamine. Thiamin monophosphate + H2O <=> Thiamine + Orthophosphate (R02135, EC 3.1.3.100). Catalysed by ribosome biogenesis GTPase / thiamine phosphate phosphatase: Nit79A3_0355.
Thiamin diphosphate => Thiamin monophosphate. Thiamin diphosphate + H2O <=> Thiamin monophosphate + Orthophosphate (R00615, EC 3.6.1.-). Catalysed by ribosome biogenesis GTPase / thiamine phosphate phosphatase: Nit79A3_0355.
Thiamin diphosphate => Thiamin triphosphate. Thiamin diphosphate + ADP <=> Thiamin triphosphate + AMP (R11319, EC 2.7.4.3). Catalysed by adenylate kinase: Nit79A3_0236.
D-Glyceraldehyde 3-phosphate + Pyruvate => 1-Deoxy-D-xylulose 5-phosphate. Pyruvate + D-Glyceraldehyde 3-phosphate <=> 1-Deoxy-D-xylulose 5-phosphate + CO2 (R05636, EC 2.2.1.7). Catalysed by 1-deoxy-D-xylulose-5-phosphate synthase: Nit79A3_3211.
[Enzyme]-cysteine + L-Cysteine => [Enzyme]-S-sulfanylcysteine. [Enzyme]-cysteine + L-Cysteine <=> [Enzyme]-S-sulfanylcysteine + L-Alanine (R07460, EC 2.8.1.7). Catalysed by cysteine desulfurase: Nit79A3_3516.
